bin.107 (ParkinsonLab/Chicken_microbiome): (S)-lactate fermentation to propanoate, acetate and hydrogen
Organism: an organism or community that the file does not name
3 reactions and 2 genes.
The model file names no subsystems; reactions are grouped by the subsystem or pathway that their identifiers have in BiGG, VMH, KEGG or MetaCyc, so a group may be only a fragment of its pathway.

1. Acetyl-CoA:formate C-acetyltransferase, EC 2.3.1.54
   CoA + Pyruvate -> Acetyl-CoA + Formate  (cytosol)
   Genes: k141_326946_7_1983
   KEGG R00212; MetaNetX MNXR102514

2. acetyl-CoA:phosphate acetyltransferase, EC 2.3.1.8
   Phosphate + Acetyl-CoA <-> CoA + Acetylphosphate  (cytosol)
   Genes: k141_658972_1630_668
   KEGG R00230; MetaNetX MNXR103319

3. propanoyl-CoA:formate C-propanoyltransferase, EC 2.3.1.54
   CoA + 2-Oxobutyrate -> Formate + Propionyl-CoA  (cytosol)
   Genes: k141_326946_7_1983
   KEGG R06987; MetaNetX MNXR102135

Genes: k141_326946_7_1983, k141_658972_1630_668